One subsystem of AGORA2 Escherichia coli MP021017 5, a genome-scale metabolic model of Escherichia coli MP021017 5, version 2.01: 208 reactions and 69 genes (part 2 of 2).

105. isotetradecanoyl-glycerol-3-phosphate O-acyltransferase, EC 2.3.1.15
   Glycerol 3-phosphate + proton + fa1coa,Iso-C14:0 CoA Isotetradecanoyl-CoA → 1-isotetradecanoyl-sn-glycerol 3-phosphate (12-methyl-tridecanoyl, iso-C14) + Coenzyme A  (cytosol)
   Genes: (ECMP0210175_RS22675 or WP_001481815.1) or (ECMP0210175_RS17385 and ECMP0210175_RS06210)

106. isotetradecanoyl-1-acylglycerol-3-phosphate O-acyltransferase, EC 2.3.1.51
   1-isotetradecanoyl-sn-glycerol 3-phosphate (12-methyl-tridecanoyl, iso-C14) + fa1coa,Iso-C14:0 CoA Isotetradecanoyl-CoA → Coenzyme A + proton + 1,2-diisotetradecanoyl-sn-glycerol 3-phosphate (12-methyl-tridecanoyl, iso-C14)  (cytosol)
   Genes: WP_000965712.1 or ECMP0210175_RS17165

107. isotetradecanoyl-phosphatidate cytidylyltransferase, EC 2.7.7.41
   CTP + proton + 1,2-diisotetradecanoyl-sn-glycerol 3-phosphate (12-methyl-tridecanoyl, iso-C14) → CDP-1,2-diisotetradecanoylglycerol (12-methyl-tridecanoyl, iso-C14) + Diphosphate  (cytosol)
   Genes: ECMP0210175_RS01085 or WP_000922446.1

108. isotetradecanoyl-CDPdiacylglycerolsn-glycerol-3-phosphate 3-phosphatidyltransferase, EC 2.7.8.5
   CDP-1,2-diisotetradecanoylglycerol (12-methyl-tridecanoyl, iso-C14) + Glycerol 3-phosphate → CMP + proton + Phosphatidylglycerophosphate (12-methyltridecanoyl, iso-C14)  (cytosol)
   Genes: ECMP0210175_RS11080 or WP_001373916.1

109. isotetradecanoyl-Phosphatidylglycerophosphate phosphohydrolase, EC 3.1.3.27
   Water + Phosphatidylglycerophosphate (12-methyltridecanoyl, iso-C14) → Phosphatidylglycerol (12-methyltridecanoyl, iso-C14) + hydrogenphosphate  (cytosol)
   Genes: (ECMP0210175_RS01755 or WP_001684652.1) or (ECMP0210175_RS07150 or WP_001687472.1)

110. isotetradecanoyl-CDPdiacylglycerol-serine O-phosphatidyltransferase, EC 2.7.8.8
   CDP-1,2-diisotetradecanoylglycerol (12-methyl-tridecanoyl, iso-C14) + L-serine → CMP + proton + Phosphatidylserine (12-methyl-tridecanoyl, iso-C14)  (cytosol)
   Genes: ECMP0210175_RS14540

111. isotetradecanoyl-phosphatidylserine decarboxylase, EC 4.1.1.65
   proton + Phosphatidylserine (12-methyl-tridecanoyl, iso-C14) → Carbon dioxide + Phosphatidylethanolamine (12-methyl-tridecanoyl, iso-C14)  (cytosol)
   Genes: WP_001649636.1 or ECMP0210175_RS23275

112. isopentadecanoyl-glycerol-3-phosphate O-acyltransferase, EC 2.3.1.15
   Glycerol 3-phosphate + proton + fa3coa,Iso-C15:0 CoA Isopentadecanoyl-CoA → 1-isopentadecanoyl-sn-glycerol 3-phosphate (13-methyl-tetradecanoyl, iso-C15) + Coenzyme A  (cytosol)
   Genes: (ECMP0210175_RS22675 or WP_001481815.1) or (ECMP0210175_RS17385 and ECMP0210175_RS06210)

113. isopentadecanoyl-1-acylglycerol-3-phosphate O-acyltransferase, EC 2.3.1.51
   1-isopentadecanoyl-sn-glycerol 3-phosphate (13-methyl-tetradecanoyl, iso-C15) + fa3coa,Iso-C15:0 CoA Isopentadecanoyl-CoA → Coenzyme A + proton + 1,2-diisopentadecanoyl-sn-glycerol 3-phosphate (13-methyl-tetradecanoyl, iso-C15)  (cytosol)
   Genes: WP_000965712.1 or ECMP0210175_RS17165

114. isopentadecanoyl-phosphatidate cytidylyltransferase, EC 2.7.7.41
   CTP + proton + 1,2-diisopentadecanoyl-sn-glycerol 3-phosphate (13-methyl-tetradecanoyl, iso-C15) → CDP-1,2-diisopentadecanoylglycerol (13-methyl-tetradecanoyl, iso-C15) + Diphosphate  (cytosol)
   Genes: WP_000922446.1 or ECMP0210175_RS01085

115. isopentadecanoyl-CDPdiacylglycerolsn-glycerol-3-phosphate 3-phosphatidyltransferase, EC 2.7.8.5
   CDP-1,2-diisopentadecanoylglycerol (13-methyl-tetradecanoyl, iso-C15) + Glycerol 3-phosphate → CMP + proton + Phosphatidylglycerophosphate (13-methyltetradecanoyl, iso-C15)  (cytosol)
   Genes: ECMP0210175_RS11080 or WP_001373916.1

116. isopentadecanoyl-Phosphatidylglycerophosphate phosphohydrolase, EC 3.1.3.27
   Water + Phosphatidylglycerophosphate (13-methyltetradecanoyl, iso-C15) → Phosphatidylglycerol (13-methyltetradecanoyl, iso-C15) + hydrogenphosphate  (cytosol)
   Genes: (ECMP0210175_RS01755 or WP_001684652.1) or (ECMP0210175_RS07150 or WP_001687472.1)

117. isopentadecanoyl-CDPdiacylglycerol-serine O-phosphatidyltransferase, EC 2.7.8.8
   CDP-1,2-diisopentadecanoylglycerol (13-methyl-tetradecanoyl, iso-C15) + L-serine → CMP + proton + Phosphatidylserine (13-methyl-tetradecanoyl, iso-C15)  (cytosol)
   Genes: ECMP0210175_RS14540

118. isopentadecanoyl-phosphatidylserine decarboxylase, EC 4.1.1.65
   proton + Phosphatidylserine (13-methyl-tetradecanoyl, iso-C15) → Carbon dioxide + Phosphatidylethanolamine (13-methyl-tetradecanoyl, iso-C15)  (cytosol)
   Genes: WP_001649636.1 or ECMP0210175_RS23275

119. isohexadecanoyl-glycerol-3-phosphate O-acyltransferase, EC 2.3.1.15
   Glycerol 3-phosphate + proton + fa6coa,Iso-C16:0 CoA Isohexadecanoyl-CoA → 1-isohexadecanoyl-sn-glycerol 3-phosphate (14-methyl-pentadecanoyl, iso-C16) + Coenzyme A  (cytosol)
   Genes: (WP_001481815.1 or ECMP0210175_RS22675) or (ECMP0210175_RS06210 and ECMP0210175_RS17385)

120. isohexadecanoyl-1-acylglycerol-3-phosphate O-acyltransferase, EC 2.3.1.51
   1-isohexadecanoyl-sn-glycerol 3-phosphate (14-methyl-pentadecanoyl, iso-C16) + fa6coa,Iso-C16:0 CoA Isohexadecanoyl-CoA → Coenzyme A + proton + 1,2-diisohexadecanoyl-sn-glycerol 3-phosphate (14-methyl-pentadecanoyl, iso-C16)  (cytosol)
   Genes: ECMP0210175_RS17165 or WP_000965712.1

121. isohexadecanoyl-phosphatidate cytidylyltransferase, EC 2.7.7.41
   CTP + proton + 1,2-diisohexadecanoyl-sn-glycerol 3-phosphate (14-methyl-pentadecanoyl, iso-C16) → CDP-1,2-diisohexadecanoylglycerol (14-methyl-pentadecanoyl, iso-C16) + Diphosphate  (cytosol)
   Genes: WP_000922446.1 or ECMP0210175_RS01085

122. isohexadecanoyl-CDPdiacylglycerolsn-glycerol-3-phosphate 3-phosphatidyltransferase, EC 2.7.8.5
   CDP-1,2-diisohexadecanoylglycerol (14-methyl-pentadecanoyl, iso-C16) + Glycerol 3-phosphate → CMP + proton + Phosphatidylglycerophosphate (14-methylpentadecanoyl, iso-C16)  (cytosol)
   Genes: WP_001373916.1 or ECMP0210175_RS11080

123. isohexadecanoyl-Phosphatidylglycerophosphate phosphohydrolase, EC 3.1.3.27
   Water + Phosphatidylglycerophosphate (14-methylpentadecanoyl, iso-C16) → Phosphatidylglycerol (14-methylpentadecanoyl, iso-C16) + hydrogenphosphate  (cytosol)
   Genes: (ECMP0210175_RS01755 or WP_001684652.1) or (WP_001687472.1 or ECMP0210175_RS07150)

124. isohexadecanoyl-CDPdiacylglycerol-serine O-phosphatidyltransferase, EC 2.7.8.8
   CDP-1,2-diisohexadecanoylglycerol (14-methyl-pentadecanoyl, iso-C16) + L-serine → CMP + proton + Phosphatidylserine (14-methyl-pentadecanoyl, iso-C16)  (cytosol)
   Genes: ECMP0210175_RS14540

125. isohexadecanoyl-phosphatidylserine decarboxylase, EC 4.1.1.65
   proton + Phosphatidylserine (14-methyl-pentadecanoyl, iso-C16) → Carbon dioxide + Phosphatidylethanolamine (14-methyl-pentadecanoyl, iso-C16)  (cytosol)
   Genes: ECMP0210175_RS23275 or WP_001649636.1

126. isoheptadecanoyl-glycerol-3-phosphate O-acyltransferase, EC 2.3.1.15
   Glycerol 3-phosphate + fa11coa, Iso-C17:0 CoA Isoheptadecanoyl-CoA → 1-isoheptadecanoyl-sn-glycerol 3-phosphate (15-methyl-hexadecanoyl, iso-C17) + Coenzyme A  (cytosol)
   Genes: (WP_001481815.1 or ECMP0210175_RS22675) or (ECMP0210175_RS17385 and ECMP0210175_RS06210)

127. isoheptadecanoyl-1-acylglycerol-3-phosphate O-acyltransferase, EC 2.3.1.51
   1-isoheptadecanoyl-sn-glycerol 3-phosphate (15-methyl-hexadecanoyl, iso-C17) + fa11coa, Iso-C17:0 CoA Isoheptadecanoyl-CoA → Coenzyme A + 1,2-diisoheptadecanoyl-sn-glycerol 3-phosphate (15-methyl-hexadecanoyl, iso-C17)  (cytosol)
   Genes: WP_000965712.1 or ECMP0210175_RS17165

128. isoheptadecanoyl-phosphatidate cytidylyltransferase, EC 2.7.7.41
   CTP + proton + 1,2-diisoheptadecanoyl-sn-glycerol 3-phosphate (15-methyl-hexadecanoyl, iso-C17) → CDP-1,2-diisoheptadecanoylglycerol (15-methyl-hexadecanoyl, iso-C17) + Diphosphate  (cytosol)
   Genes: WP_000922446.1 or ECMP0210175_RS01085

129. isoheptadecanoyl-CDPdiacylglycerolsn-glycerol-3-phosphate 3-phosphatidyltransferase, EC 2.7.8.5
   CDP-1,2-diisoheptadecanoylglycerol (15-methyl-hexadecanoyl, iso-C17) + Glycerol 3-phosphate → CMP + proton + Phosphatidylglycerophosphate (15-methyl-hexadecanoyl, iso-C17)  (cytosol)
   Genes: ECMP0210175_RS11080 or WP_001373916.1

130. isoheptadecanoyl-Phosphatidylglycerophosphate phosphohydrolase, EC 3.1.3.27
   Water + Phosphatidylglycerophosphate (15-methyl-hexadecanoyl, iso-C17) → Phosphatidylglycerol (15-methyl-hexadecanoyl, iso-C17) + hydrogenphosphate  (cytosol)
   Genes: (ECMP0210175_RS01755 or WP_001684652.1) or (WP_001687472.1 or ECMP0210175_RS07150)

131. isoheptadecanoyl-CDPdiacylglycerol-serine O-phosphatidyltransferase, EC 2.7.8.8
   CDP-1,2-diisoheptadecanoylglycerol (15-methyl-hexadecanoyl, iso-C17) + L-serine → CMP + proton + Phosphatidylserine (15-methyl-hexadecanoyl, iso-C17)  (cytosol)
   Genes: ECMP0210175_RS14540

132. isoheptadecanoyl-phosphatidylserine decarboxylase, EC 4.1.1.65
   proton + Phosphatidylserine (15-methyl-hexadecanoyl, iso-C17) → Carbon dioxide + Phosphatidylethanolamine (15-methyl-hexadecanoyl, iso-C17)  (cytosol)
   Genes: ECMP0210175_RS23275 or WP_001649636.1

133. Glycerol-3-Phosphate Dehydrogenase (NAD), EC 1.1.1.94
   Glycerol 3-phosphate + Nicotinamide adenine dinucleotide ⇌ Dihydroxyacetone phosphate + proton + Nicotinamide adenine dinucleotide - reduced  (cytosol)
   Genes: ECMP0210175_RS20235 or ECMP0210175_RS20235

134. Alkaline Phosphatase, EC 3.1.3.1
   Dihydroxyacetone phosphate + Water → glycerone + hydrogenphosphate  (cytosol)
   Genes: (WP_001408452.1 or ECMP0210175_RS01575) or WP_000985541.1

135. Acyl-CoA:glycerone-phosphate O-acyltransferase
   Acyl coenzyme A + Dihydroxyacetone phosphate ⇌ 1-acylglycerone 3-phosphate(2-) + Coenzyme A + proton  (cytosol)
   Genes: ECMP0210175_RS22495 or WP_001122778.1

136. glycerol-3-phosphate dehydrogenase (NADP), EC 1.1.1.94
   Glycerol 3-phosphate + Nicotinamide adenine dinucleotide phosphate → Dihydroxyacetone phosphate + proton + Nicotinamide adenine dinucleotide phosphate - reduced  (cytosol)
   Genes: ECMP0210175_RS20235 or ECMP0210175_RS20235

137. glycerol-3-phosphate dehydrogenase (ubiquinone-8), EC 1.1.99.5
   Glycerol 3-phosphate + Ubiquinone-8 → Dihydroxyacetone phosphate + Ubiquinol-8  (cytosol)
   Genes: WP_001384781.1 or WP_001688012.1

138. glycerol-3-phosphate dehydrogenase (menaquinone-8), EC 1.1.99.5
   Glycerol 3-phosphate + Menaquinone 8 → Dihydroxyacetone phosphate + Menaquinol 8  (cytosol)
   Genes: ECMP0210175_RS19230 or ((ECMP0210175_RS12800 or WP_000857257.1) and (WP_001410592.1 or ECMP0210175_RS12805))

139. glycerol-3-phosphate dehydrogenase (demethylmenaquinone-8), EC 1.1.99.5
   2-Demethylmenaquinone 8 + Glycerol 3-phosphate → 2-Demethylmenaquinol 8 + Dihydroxyacetone phosphate  (cytosol)
   Genes: ECMP0210175_RS19230 or ((ECMP0210175_RS12800 or WP_000857257.1) and (WP_001410592.1 or ECMP0210175_RS12805))

140. glycerol 3 phosphate dehydrogenase FAD irreversible
   Flavin adenine dinucleotide oxidized + Glycerol 3-phosphate → Dihydroxyacetone phosphate + Flavin adenine dinucleotide reduced  (cytosol)
   Genes: (ECMP0210175_RS12805 or WP_001410592.1) or ECMP0210175_RS19230 or (WP_000857257.1 or ECMP0210175_RS12800) or (WP_001688012.1 or WP_001384781.1)

141. Phosphatidylserine syntase (n-C14:0), EC 2.7.8.8
   CDP-1,2-ditetradecanoylglycerol + L-serine → CMP + proton + phosphatidylserine (ditetradecanoyl, n-C14:0)  (cytosol)
   Genes: ECMP0210175_RS14540

142. Phosphatidylserine decarboxylase (n-C14:0), EC 4.1.1.65
   proton + phosphatidylserine (ditetradecanoyl, n-C14:0) → Carbon dioxide + phosphatidylethanolamine (ditetradecanoyl, n-C14:0)  (cytosol)
   Genes: ECMP0210175_RS23275 or WP_001649636.1

143. N-Acyl-L-amino-acid amidohydrolase
   N-Acyl-L-amino acid + Water ⇌ R total + proton + L-2-Amino acid  (cytosol)
   Genes: WP_001277801.1

144. 2-Lysophosphatidylcholine acylhydrolase
   2 Water + Phosphatidylcholine ⇌ R total 2 position + R total + sn-Glycero-3-phosphocholine + 2 proton  (cytosol)
   Genes: WP_001685891.1

145. L-2-Lysophosphatidylethanolamine aldehydohydrolase
   2-Acyl-sn-glycero-3-phosphoethanolamine + Water ⇌ R total + sn-Glycero-3-phosphoethanolamine  (cytosol)
   Genes: WP_001685891.1

146. Glycerophosphodiester phosphodiesterase (Glycerophosphoethanolamine), EC 3.1.4.46
   sn-Glycero-3-phosphoethanolamine + Water → Ethanolamine + Glycerol 3-phosphate + proton  (cytosol)
   Genes: WP_000779090.1 or ECMP0210175_RS12790

147. Glycerophosphodiester Phosphodiesterase (Glycerophosphocholine), EC 3.1.4.2, 3.1.4.46
   sn-Glycero-3-phosphocholine + Water → Choline + Glycerol 3-phosphate + proton  (cytosol)
   Genes: WP_000779090.1 or ECMP0210175_RS12790

148. Choline dehydrogenase (NADP)
   Choline + Nicotinamide adenine dinucleotide phosphate ⇌ betaine aldehyde + proton + Nicotinamide adenine dinucleotide phosphate - reduced  (cytosol)
   Genes: ECMP0210175_RS08110 or WP_001058802.1 or ECMP0210175_RS20120 or WP_032197787.1 or ECMP0210175_RS01305 or ECMP0210175_RS23835 or ECMP0210175_RS06945

149. 6-carboxyhexanoate-CoA ligase, EC 6.2.1.14
   ATP + Coenzyme A + Pimelate → AMP + Pimeloyl-CoA + Diphosphate  (cytosol)

150. diacylglycerol kinase (n-C12:0), EC 2.7.1.107
   1,2-Diacyl-sn-glycerol (didodecanoyl, n-C12:0) + ATP → ADP + proton + 1,2-didodecanoyl-sn-glycerol 3-phosphate  (cytosol)
   Genes: WP_000002907.1 or ECMP0210175_RS22680

151. diacylglycerol kinase (n-C14:0), EC 2.7.1.107
   1,2-Diacyl-sn-glycerol (ditetradecanoyl, n-C14:0) + ATP → ADP + proton + 1,2-ditetradecanoyl-sn-glycerol 3-phosphate  (cytosol)
   Genes: ECMP0210175_RS22680 or WP_000002907.1

152. diacylglycerol kinase (n-C14:1), EC 2.7.1.107
   1,2-Diacyl-sn-glycerol (ditetradec-7-enoyl, n-C14:1) + ATP → ADP + proton + 1,2-ditetradec-7-enoyl-sn-glycerol 3-phosphate  (cytosol)
   Genes: WP_000002907.1 or ECMP0210175_RS22680

153. diacylglycerol kinase (n-C16:0), EC 2.7.1.107
   1,2-Diacyl-sn-glycerol (dihexadecanoyl, n-C16:0) + ATP → ADP + proton + 1,2-dihexadecanoyl-sn-glycerol 3-phosphate  (cytosol)
   Genes: ECMP0210175_RS22680 or WP_000002907.1

154. diacylglycerol kinase (n-C16:1), EC 2.7.1.107
   1,2-Diacyl-sn-glycerol (dihexadec-9-enoyl, n-C16:1) + ATP → ADP + proton + 1,2-dihexadec-9-enoyl-sn-glycerol 3-phosphate  (cytosol)
   Genes: ECMP0210175_RS22680 or WP_000002907.1

155. diacylglycerol kinase (n-C18:0), EC 2.7.1.107
   1,2-Diacyl-sn-glycerol (dioctadecanoyl, n-C18:0) + ATP → ADP + proton + 1,2-dioctadecanoyl-sn-glycerol 3-phosphate  (cytosol)
   Genes: WP_000002907.1 or ECMP0210175_RS22680

156. diacylglycerol kinase (n-C18:1), EC 2.7.1.107
   1,2-Diacyl-sn-glycerol (dioctadec-11-enoyl, n-C18:1) + ATP → ADP + proton + 1,2-dioctadec-11-enoyl-sn-glycerol 3-phosphate  (cytosol)
   Genes: ECMP0210175_RS22680 or WP_000002907.1

157. Ethanolamine-Phosphate Cytidylyltransferase, EC 2.7.7.14
   (2-Aminoethyl)phosphonate + CTP + proton → CMP-2-aminoethylphosphonate + Diphosphate  (cytosol)
   Genes: ECMP0210175_RS02875

158. 2-Acyl-sn-glycero-3-phosphocholine acylhydrolase
   2-Acyl-Sn-Glycero-3-Phosphocholine + Water → R total + sn-Glycero-3-phosphocholine + proton  (cytosol)
   Genes: WP_001685891.1

159. Phosphatidylcholine:Sterol O-Acyltransferase, EC 2.3.1.43
   cholesterol + Phosphatidylcholine → lysophosphatidylcholine + cholesterol ester  (cytosol)
   Genes: WP_000118826.1 or ECMP0210175_RS04135

160. Lysophospholipase
   Water + lysophosphatidylcholine → R total + sn-Glycero-3-phosphocholine + proton  (cytosol)
   Genes: WP_001685891.1

161. Lysolecithin 2,3-acylmutase
   2-Acyl-Sn-Glycero-3-Phosphocholine ⇌ lysophosphatidylcholine  (cytosol)
   Genes: ECMP0210175_RS17990 or WP_000071134.1

162. anteisoheptadecanoyl-Diacylglycerol kinase, EC 2.7.1.107
   1,2-Dianteisoheptadecanoyl-sn-glycerol + ATP → ADP + proton + 1,2-dianteisoheptadecanoyl-sn-glycerol 3-phosphate (14-methyl-hexadecanoyl, anteiso-C17)  (cytosol)
   Genes: ECMP0210175_RS22680 or WP_000002907.1

163. anteisopentadecanoyl-Diacylglycerol kinase, EC 2.7.1.107
   1,2-Dianteisopentadecanoyl-sn-glycerol + ATP → ADP + proton + 1,2-dianteisopentadecanoyl-sn-glycerol 3-phosphate (12-methyl-tetradecanoyl, anteiso-C15)  (cytosol)
   Genes: ECMP0210175_RS22680 or WP_000002907.1

164. isoheptadecanoyl-Diacylglycerol kinase, EC 2.7.1.107
   1,2-Diisoheptadecanoyl-sn-glycerol + ATP → ADP + proton + 1,2-diisoheptadecanoyl-sn-glycerol 3-phosphate (15-methyl-hexadecanoyl, iso-C17)  (cytosol)
   Genes: ECMP0210175_RS22680 or WP_000002907.1

165. isohexadecanoyl-Diacylglycerol kinase, EC 2.7.1.107
   1,2-Diisohexadecanoyl-sn-glycerol + ATP → ADP + proton + 1,2-diisohexadecanoyl-sn-glycerol 3-phosphate (14-methyl-pentadecanoyl, iso-C16)  (cytosol)
   Genes: WP_000002907.1 or ECMP0210175_RS22680

166. isopentadecanoyl-Diacylglycerol kinase, EC 2.7.1.107
   1,2-Diisopentadecanoyl-sn-glycerol + ATP → ADP + proton + 1,2-diisopentadecanoyl-sn-glycerol 3-phosphate (13-methyl-tetradecanoyl, iso-C15)  (cytosol)
   Genes: WP_000002907.1 or ECMP0210175_RS22680

167. isotetradecanoyl-Diacylglycerol kinase, EC 2.7.1.107
   1,2-Diisotetradecanoyl-sn-glycerol + ATP → ADP + proton + 1,2-diisotetradecanoyl-sn-glycerol 3-phosphate (12-methyl-tridecanoyl, iso-C14)  (cytosol)
   Genes: ECMP0210175_RS22680 or WP_000002907.1

168. Lysophospholipase L1 (2-acylglycerophosphoethanolamine, n-C12:0), EC 3.1.1.5
   1-Acyl-sn-glycero-3-phosphoethanolamine (n-C12:0) + Water → laurate + sn-Glycero-3-phosphoethanolamine + proton  (cytosol)
   Genes: ECMP0210175_RS21565

169. Lysophospholipase L1 (2-acylglycerophosphoethanolamine, n-C14:0), EC 3.1.1.5
   1-Acyl-sn-glycero-3-phosphoethanolamine (n-C14:0) + Water → sn-Glycero-3-phosphoethanolamine + proton + tetradecanoate (n-C14:0)  (cytosol)
   Genes: ECMP0210175_RS21565

170. Lysophospholipase L1 (2-acylglycerophosphoethanolamine, n-C14:1), EC 3.1.1.5
   1-Acyl-sn-glycero-3-phosphoethanolamine (n-C14:1) + Water → sn-Glycero-3-phosphoethanolamine + proton + tetradecenoate (n-C14:1)  (cytosol)
   Genes: ECMP0210175_RS21565

171. Lysophospholipase L1 (2-acylglycerophosphoethanolamine, n-C16:0), EC 3.1.1.5
   1-Acyl-sn-glycero-3-phosphoethanolamine (n-C16:0) + Water → sn-Glycero-3-phosphoethanolamine + proton + Hexadecanoate (n-C16:0)  (cytosol)
   Genes: ECMP0210175_RS21565

172. Lysophospholipase L1 (2-acylglycerophosphoethanolamine, n-C16:1), EC 3.1.1.5
   1-Acyl-sn-glycero-3-phosphoethanolamine (n-C16:1) + Water → sn-Glycero-3-phosphoethanolamine + proton + Hexadecenoate (n-C16:1)  (cytosol)
   Genes: ECMP0210175_RS21565

173. Lysophospholipase L1 (2-acylglycerophosphoethanolamine, n-C18:0), EC 3.1.1.5
   1-Acyl-sn-glycero-3-phosphoethanolamine (n-C18:0) + Water → sn-Glycero-3-phosphoethanolamine + proton + octadecanoate (n-C18:0)  (cytosol)
   Genes: ECMP0210175_RS21565

174. Lysophospholipase L1 (2-acylglycerophosphoethanolamine, n-C18:1), EC 3.1.1.5
   1-Acyl-sn-glycero-3-phosphoethanolamine (n-C18:1) + Water → sn-Glycero-3-phosphoethanolamine + proton + octadecenoate (n-C18:1)  (cytosol)
   Genes: ECMP0210175_RS21565

175. Lysophospholipase L1 (2-acylglycerophosphoglycerol, n-C12:0), EC 3.1.1.5
   1-Acyl-sn-glycero-3-phosphoglycerol (n-C12:0) + Water → laurate + Glycerophosphoglycerol + proton  (cytosol)
   Genes: ECMP0210175_RS21565

176. Glycerophosphodiester phosphodiesterase (Glycerophosphoglycerol), EC 3.1.4.46
   Glycerophosphoglycerol + Water → Glycerol 3-phosphate + Glycerol + proton  (cytosol)
   Genes: WP_000779090.1 or ECMP0210175_RS12790

177. Lysophospholipase L1 (2-acylglycerophosphoglycerol, n-C14:0), EC 3.1.1.5
   1-Acyl-sn-glycero-3-phosphoglycerol (n-C14:0) + Water → Glycerophosphoglycerol + proton + tetradecanoate (n-C14:0)  (cytosol)
   Genes: ECMP0210175_RS21565

178. Lysophospholipase L1 (2-acylglycerophosphoglycerol, n-C14:1), EC 3.1.1.5
   1-Acyl-sn-glycero-3-phosphoglycerol (n-C14:1) + Water → Glycerophosphoglycerol + proton + tetradecenoate (n-C14:1)  (cytosol)
   Genes: ECMP0210175_RS21565

179. Lysophospholipase L1 (2-acylglycerophosphoglycerol, n-C16:0), EC 3.1.1.5
   1-Acyl-sn-glycero-3-phosphoglycerol (n-C16:0) + Water → Glycerophosphoglycerol + proton + Hexadecanoate (n-C16:0)  (cytosol)
   Genes: ECMP0210175_RS21565

180. Lysophospholipase L1 (2-acylglycerophosphoglycerol, n-C16:1), EC 3.1.1.5
   1-Acyl-sn-glycero-3-phosphoglycerol (n-C16:1) + Water → Glycerophosphoglycerol + proton + Hexadecenoate (n-C16:1)  (cytosol)
   Genes: ECMP0210175_RS21565

181. Lysophospholipase L1 (2-acylglycerophosphoglycerol, n-C18:0), EC 3.1.1.5
   1-Acyl-sn-glycero-3-phosphoglycerol (n-C18:0) + Water → Glycerophosphoglycerol + proton + octadecanoate (n-C18:0)  (cytosol)
   Genes: ECMP0210175_RS21565

182. Lysophospholipase L1 (2-acylglycerophosphoglycerol, n-C18:1), EC 3.1.1.5
   1-Acyl-sn-glycero-3-phosphoglycerol (n-C18:1) + Water → Glycerophosphoglycerol + proton + octadecenoate (n-C18:1)  (cytosol)
   Genes: ECMP0210175_RS21565

183. Lysophospholipase L2 (2-acylglycerophosphotidate, n-C12:0), EC 3.1.1.5
   2-dodecanoyl-sn-glycerol 3-phosphate + Water → laurate + Glycerol 3-phosphate + 2 proton  (cytosol)
   Genes: ECMP0210175_RS21565

184. Lysophospholipase L2 (2-acylglycerophosphotidate, n-C14:0), EC 3.1.1.5
   2-tetradecanoyl-sn-glycerol 3-phosphate + Water → Glycerol 3-phosphate + 2 proton + tetradecanoate (n-C14:0)  (cytosol)
   Genes: ECMP0210175_RS21565

185. Lysophospholipase L2 (2-acylglycerophosphotidate, n-C14:1), EC 3.1.1.5
   2-tetradec-7-enoyl-sn-glycerol 3-phosphate + Water → Glycerol 3-phosphate + 2 proton + tetradecenoate (n-C14:1)  (cytosol)
   Genes: ECMP0210175_RS21565

186. Lysophospholipase L2 (2-acylglycerophosphotidate, n-C16:0), EC 3.1.1.5
   2-hexadecanoyl-sn-glycerol 3-phosphate + Water → Glycerol 3-phosphate + 2 proton + Hexadecanoate (n-C16:0)  (cytosol)
   Genes: ECMP0210175_RS21565

187. Lysophospholipase L2 (2-acylglycerophosphotidate, n-C16:1), EC 3.1.1.5
   2-hexadec-9-enoyl-sn-glycerol 3-phosphate + Water → Glycerol 3-phosphate + 2 proton + Hexadecenoate (n-C16:1)  (cytosol)
   Genes: ECMP0210175_RS21565

188. Lysophospholipase L2 (2-acylglycerophosphotidate, n-C18:0), EC 3.1.1.5
   2-octadecanoyl-sn-glycerol 3-phosphate + Water → Glycerol 3-phosphate + 2 proton + octadecanoate (n-C18:0)  (cytosol)
   Genes: ECMP0210175_RS21565

189. Lysophospholipase L2 (2-acylglycerophosphotidate, n-C18:1), EC 3.1.1.5
   2-octadec-11-enoyl-sn-glycerol 3-phosphate + Water → Glycerol 3-phosphate + 2 proton + octadecenoate (n-C18:1)  (cytosol)
   Genes: ECMP0210175_RS21565

190. Lysophospholipase L2 (2-acylglycerophosphoethanolamine, n-C12:0), EC 3.1.1.5
   2-Acyl-sn-glycero-3-phosphoethanolamine (n-C12:0) + Water → laurate + sn-Glycero-3-phosphoethanolamine + proton  (cytosol)
   Genes: ECMP0210175_RS21565

191. Lysophospholipase L2 (2-acylglycerophosphoethanolamine, n-C14:0), EC 3.1.1.5
   2-Acyl-sn-glycero-3-phosphoethanolamine (n-C14:0) + Water → sn-Glycero-3-phosphoethanolamine + proton + tetradecanoate (n-C14:0)  (cytosol)
   Genes: ECMP0210175_RS21565

192. Lysophospholipase L2 (2-acylglycerophosphoethanolamine, n-C14:1), EC 3.1.1.5
   2-Acyl-sn-glycero-3-phosphoethanolamine (n-C14:1) + Water → sn-Glycero-3-phosphoethanolamine + proton + tetradecenoate (n-C14:1)  (cytosol)
   Genes: ECMP0210175_RS21565

193. Lysophospholipase L2 (2-acylglycerophosphoethanolamine, n-C16:0), EC 3.1.1.5
   2-Acyl-sn-glycero-3-phosphoethanolamine (n-C16:0) + Water → sn-Glycero-3-phosphoethanolamine + proton + Hexadecanoate (n-C16:0)  (cytosol)
   Genes: ECMP0210175_RS21565

194. Lysophospholipase L2 (2-acylglycerophosphoethanolamine, n-C16:1), EC 3.1.1.5
   2-Acyl-sn-glycero-3-phosphoethanolamine (n-C16:1) + Water → sn-Glycero-3-phosphoethanolamine + proton + Hexadecenoate (n-C16:1)  (cytosol)
   Genes: ECMP0210175_RS21565

195. Lysophospholipase L2 (2-acylglycerophosphoethanolamine, n-C18:0), EC 3.1.1.5
   2-Acyl-sn-glycero-3-phosphoethanolamine (n-C18:0) + Water → sn-Glycero-3-phosphoethanolamine + proton + octadecanoate (n-C18:0)  (cytosol)
   Genes: ECMP0210175_RS21565

196. Lysophospholipase L2 (2-acylglycerophosphoethanolamine, n-C18:1), EC 3.1.1.5
   2-Acyl-sn-glycero-3-phosphoethanolamine (n-C18:1) + Water → sn-Glycero-3-phosphoethanolamine + proton + octadecenoate (n-C18:1)  (cytosol)
   Genes: ECMP0210175_RS21565

197. Lysophospholipase L2 (2-acylglycerophosphoglycerol, n-C12:0), EC 3.1.1.5
   2-Acyl-sn-glycero-3-phosphoglycerol (n-C12:0) + Water → laurate + Glycerophosphoglycerol + proton  (cytosol)
   Genes: ECMP0210175_RS21565

198. Lysophospholipase L2 (2-acylglycerophosphoglycerol, n-C14:0), EC 3.1.1.5
   2-Acyl-sn-glycero-3-phosphoglycerol (n-C14:0) + Water → Glycerophosphoglycerol + proton + tetradecanoate (n-C14:0)  (cytosol)
   Genes: ECMP0210175_RS21565

199. Lysophospholipase L2 (2-acylglycerophosphoglycerol, n-C14:1), EC 3.1.1.5
   2-Acyl-sn-glycero-3-phosphoglycerol (n-C14:1) + Water → Glycerophosphoglycerol + proton + tetradecenoate (n-C14:1)  (cytosol)
   Genes: ECMP0210175_RS21565

200. Lysophospholipase L2 (2-acylglycerophosphoglycerol, n-C16:0), EC 3.1.1.5
   2-Acyl-sn-glycero-3-phosphoglycerol (n-C16:0) + Water → Glycerophosphoglycerol + proton + Hexadecanoate (n-C16:0)  (cytosol)
   Genes: ECMP0210175_RS21565

201. Lysophospholipase L2 (2-acylglycerophosphoglycerol, n-C16:1), EC 3.1.1.5
   2-Acyl-sn-glycero-3-phosphoglycerol (n-C16:1) + Water → Glycerophosphoglycerol + proton + Hexadecenoate (n-C16:1)  (cytosol)
   Genes: ECMP0210175_RS21565

202. Lysophospholipase L2 (2-acylglycerophosphoglycerol, n-C18:0), EC 3.1.1.5
   2-Acyl-sn-glycero-3-phosphoglycerol (n-C18:0) + Water → Glycerophosphoglycerol + proton + octadecanoate (n-C18:0)  (cytosol)
   Genes: ECMP0210175_RS21565

203. Lysophospholipase L2 (2-acylglycerophosphoglycerol, n-C18:1), EC 3.1.1.5
   2-Acyl-sn-glycero-3-phosphoglycerol (n-C18:1) + Water → Glycerophosphoglycerol + proton + octadecenoate (n-C18:1)  (cytosol)
   Genes: ECMP0210175_RS21565

204. Serine-phosphoethanolamine ethanolaminephosphohydrolase
   Water + Serine phosphoethanolamine ⇌ O-phosphonatoethanaminium(1-) + proton + L-serine  (cytosol)
   Genes: ECMP0210175_RS17245

205. Phosphoethanolamine Cytidyltransferase, EC 2.7.7.14
   CTP + O-phosphonatoethanaminium(1-) + proton → CDP-ethanolamine(1-) + Diphosphate  (cytosol)
   Genes: ECMP0210175_RS02875

206. Alkyl Acylglycerol Phosphoethanolamine Transferase
   1-alkyl 2-acylglycerol + CDP-ethanolamine(1-) + proton → 1-alkyl 2-acylglycerol 3-phosphoethanolamine + CMP + Water  (cytosol)
   Genes: WP_000964131.1 or ECMP0210175_RS00645

207. S-Adenosyl-L-Methionine:Ethanolamine-Phosphate N-Methyltransferase, EC 2.1.1.103
   S-Adenosyl-L-methionine + O-phosphonatoethanaminium(1-) ⇌ N-methylethanolaminium phosphate(1-) + S-Adenosyl-L-homocysteine + proton  (cytosol)
   Genes: WP_001688092.1

208. CTP:N-methylethanolamine-phosphate cytidylyltransferase
   N-methylethanolaminium phosphate(1-) + CTP + proton ⇌ CDP-N-methylethanolamine + Diphosphate  (cytosol)
   Genes: WP_001383776.1 or ECMP0210175_RS15245

Subsystem: Glycerophospholipid metabolism